Glutathione metabolism in an organism or community that the file does not name
Subsystem of iABA974 (AzizBenA/iABA974_SoF1_GEM), a genome-scale metabolic model of an organism or community that the file does not name. It holds 3 reactions and 5 genes.
The model file names no subsystems; reactions are grouped by the subsystem or pathway that their identifiers have in BiGG, VMH, KEGG or MetaCyc, so a group may be only a fragment of its pathway.

- 2 Reduced glutathione + Hydrogen peroxide → Oxidized glutathione + 2 H2O in the cytosol. Glutathione peridoxase (EC 1.11.1.9), encoded by AAFOLC_06665.
- Reduced glutathione + H2O → Cys Gly + L-Glutamate in the cytosol. Glutathione hydralase (periplasmic) (EC 3.4.19.13), encoded by AAFOLC_00205.
- 5-Oxoproline + ATP + 2 H2O → ADP + L-Glutamate + H+ + Phosphate in the cytosol. 5-Oxoproline amidohydrolase (ATP-hydrolysing) (ir) (EC 3.5.2.9), encoded by AAFOLC_03820 or (AAFOLC_01805 and AAFOLC_01810).